EMBL GEMs Stomatobaculum longum ACC2: Tyrosine, Tryptophan, and Phenylalanine Metabolism
Organism: Stomatobaculum longum ACC2
20 reactions and 22 genes.
The model file names no subsystems; reactions are grouped by the subsystem or pathway that their identifiers have in BiGG, VMH, KEGG or MetaCyc, so a group may be only a fragment of its pathway.

1. 3-deoxy-D-arabino-heptulosonate 7-phosphate synthetase (DDPA), EC 2.5.1.54
   D-Erythrose 4-phosphate + H2O + Phosphoenolpyruvate → 2-Dehydro-3-deoxy-D-arabino-heptonate 7-phosphate + Phosphate  (cytosol)
   Genes: aroF

2. 3-dehydroquinate synthase (DHQS), EC 4.2.3.4
   2-Dehydro-3-deoxy-D-arabino-heptonate 7-phosphate → 3-Dehydroquinate + Phosphate  (cytosol)
   Genes: aroB

3. 3-dehydroquinate dehydratase, irreversible (DHQTi), EC 4.2.1.10
   3-Dehydroquinate → 3-Dehydroshikimate + H2O  (cytosol)
   Genes: aroD

4. Shikimate dehydrogenase (SHK3Dr), EC 1.1.1.282
   3-Dehydroshikimate + H+ + NADPH ⇌ NADP+ + Shikimate  (cytosol)
   Genes: aroE

5. Shikimate kinase (SHKK), EC 2.7.1.71
   ATP + Shikimate → ADP + H+ + Shikimate 5-phosphate  (cytosol)
   Genes: HMPREF9623_RS05525

6. 3-phosphoshikimate 1-carboxyvinyltransferase (PSCVT), EC 2.5.1.19
   Phosphoenolpyruvate + Shikimate 5-phosphate ⇌ 5-O-(1-Carboxyvinyl)-3-phosphoshikimate + Phosphate  (cytosol)
   Genes: aroA

7. Chorismate synthase (CHORS), EC 4.2.3.5
   5-O-(1-Carboxyvinyl)-3-phosphoshikimate → Chorismate + Phosphate  (cytosol)
   Genes: aroC

8. Anthranilate synthase (ANS), EC 4.1.3.27
   Chorismate + L-Glutamine → Anthranilate + L-Glutamate + H+ + Pyruvate  (cytosol)
   Genes: HMPREF9623_RS03310 or HMPREF9623_RS03315 or HMPREF9623_RS04425 or (HMPREF9623_RS03310 and HMPREF9623_RS03315)

9. Anthranilate phosphoribosyltransferase (ANPRT), EC 2.4.2.18
   Anthranilate + 5-Phospho-alpha-D-ribose 1-diphosphate → Diphosphate + N-(5-Phospho-D-ribosyl)anthranilate  (cytosol)
   Genes: trpD or HMPREF9623_RS03310

10. Phosphoribosylanthranilate isomerase (irreversible) (PRAIi), EC 5.3.1.24
   N-(5-Phospho-D-ribosyl)anthranilate → 1-(2-Carboxyphenylamino)-1-deoxy-D-ribulose 5-phosphate  (cytosol)
   Genes: HMPREF9623_RS03295

11. Indole-3-glycerol-phosphate synthase (IGPS), EC 4.1.1.48
   1-(2-Carboxyphenylamino)-1-deoxy-D-ribulose 5-phosphate + H+ → C'-(3-Indolyl)-glycerol 3-phosphate + CO2 + H2O  (cytosol)
   Genes: trpC or HMPREF9623_RS03310

12. Tryptophan synthase (indoleglycerol phosphate) (TRPS1), EC 4.2.1.20
   C'-(3-Indolyl)-glycerol 3-phosphate + L-Serine → Glyceraldehyde 3-phosphate + H2O + L-Tryptophan  (cytosol)
   Genes: trpA and trpB

13. Tryptophan synthase (indoleglycerol phosphate) (TRPS3), EC 4.2.1.20
   C'-(3-Indolyl)-glycerol 3-phosphate → Glyceraldehyde 3-phosphate + Indole  (cytosol)
   Genes: trpA

14. Tryptophan synthase (indole) (TRPS2), EC 4.2.1.20
   Indole + L-Serine → H2O + L-Tryptophan  (cytosol)
   Genes: trpB

15. Phenylalanine transaminase (PHETA1), EC 2.6.1.9
   2-Oxoglutarate + L-Phenylalanine ⇌ L-Glutamate + Phenylpyruvate  (cytosol)
   Genes: HMPREF9623_RS06025 or HMPREF9623_RS06720 or HMPREF9623_RS01870

16. Tyrosine transaminase (TYRTA), EC 2.6.1.1, 2.6.1.5, 2.6.1.57
   2-Oxoglutarate + L-Tyrosine ⇌ 3-(4-Hydroxyphenyl)pyruvate + L-Glutamate  (cytosol)
   Genes: HMPREF9623_RS06025 or HMPREF9623_RS06720 or HMPREF9623_RS01870

17. Chorismate mutase (CHORM), EC 5.4.99.5
   Chorismate → Prephenate  (cytosol)
   Genes: HMPREF9623_RS02305 or aroF or HMPREF9623_RS06410 or HMPREF9623_RS08375

18. Prephenate dehydrogenase (PPND), EC 1.3.1.12
   NAD+ + Prephenate → 3-(4-Hydroxyphenyl)pyruvate + CO2 + NADH  (cytosol)
   Genes: HMPREF9623_RS00235

19. Prephenate dehydratase (PPNDH), EC 4.2.1.91
   H+ + Prephenate → CO2 + H2O + Phenylpyruvate  (cytosol)
   Genes: HMPREF9623_RS02305 or HMPREF9623_RS06410

20. Indolepyruvate ferredoxin oxidoreductase (IORb)
   CoA + Indolepyruvate + Ferredoxin (oxidized form 4:2) ⇌ CO2 + H+ + Ferredoxin (reduced form 4:2) + S-2-(indol-3-yl)acetyl-CoA  (cytosol)

Genes: trpD, HMPREF9623_RS03310, HMPREF9623_RS03315, HMPREF9623_RS04425, HMPREF9623_RS02305, aroF, HMPREF9623_RS06410, HMPREF9623_RS08375, aroC, aroB, aroD, trpC, HMPREF9623_RS06025, HMPREF9623_RS06720, HMPREF9623_RS01870, HMPREF9623_RS00235, HMPREF9623_RS03295, aroA, aroE, HMPREF9623_RS05525, trpA, trpB